Pathway: Fatty acid degradation - Clostridium pasteurianum BC1
KEGG pathway cpas00071
Organism: Clostridium pasteurianum BC1 (Prokaryotes > Bacteria > Clostridia > Clostridium)
Projected from a reference pathway through KEGG orthologs, so not all of it need apply to this organism.
Class: Metabolism > Lipid metabolism

## Reactions
* Hexanoyl-CoA => trans-Hex-2-enoyl-CoA. Hexanoyl-CoA + FAD <=> trans-Hex-2-enoyl-CoA + FADH2 (R04751, EC 1.3.8.1). Catalysed by butyryl-CoA dehydrogenase: Clopa_1420.
* 3-Oxohexanoyl-CoA <=> Butanoyl-CoA + Acetyl-CoA. Acetyl-CoA + Butanoyl-CoA <=> CoA + 3-Oxohexanoyl-CoA (R01177, EC 2.3.1.9). Catalysed by acetyl-CoA C-acetyltransferase: Clopa_2102, Clopa_3269, Clopa_4387.
* Butanoyl-CoA => Crotonoyl-CoA. Butanoyl-CoA + FAD <=> FADH2 + Crotonoyl-CoA (R01175, EC 1.3.8.1). Catalysed by butyryl-CoA dehydrogenase: Clopa_1420.
* Acetoacetyl-CoA <=> Acetyl-CoA. 2 Acetyl-CoA <=> CoA + Acetoacetyl-CoA (R00238, EC 2.3.1.9). Catalysed by acetyl-CoA C-acetyltransferase: Clopa_2102, Clopa_3269, Clopa_4387.
* Hexadecanoic acid <=> Palmitoyl-CoA. ATP + Hexadecanoic acid + CoA <=> AMP + Palmitoyl-CoA + Diphosphate (R01280, EC 6.2.1.3). Catalysed by long-chain-fatty-acid---CoA ligase: Clopa_4013.
* Primary alcohol <=> Aldehyde. Primary alcohol + NAD+ <=> Aldehyde + NADH + H+ (R00623, EC 1.1.1.1). Catalysed by acetaldehyde dehydrogenase / alcohol dehydrogenase: Clopa_1347, Clopa_1400, Clopa_1767.
* Aldehyde <=> Fatty acid. Aldehyde + NAD+ + H2O <=> Fatty acid + NADH + H+ (R00631, EC 1.2.1.3). Catalysed by aldehyde dehydrogenase (NAD+): Clopa_2141.

## Modules complete in this genome
* beta-Oxidation, acyl-CoA synthesis (M00086)
